Model Exported from COBRA Toolbox (emilpaulitz/PCM): Shikimate Pathway
Organism: Arabidopsis thaliana
7 reactions and 7 genes.

1. 5-O-(1-Carboxyvinyl)-3-phosphoshikimate phosphate-lyase (chorismate-forming) (R01714), EC 4.2.3.5
   5-Enolpyruvyl-shikimate-3-phosphate → Orthophosphate + Chorismate  (chloroplast)
   Genes: HHK36_010827

2. Phosphoenolpyruvate:D-erythrose-4-phosphate C-(1-carboxyvinyl)transferase (phosphate hydrolysing, 2-carboxy-2-oxoethyl-forming) (R01826), EC 2.5.1.54
   H2O, water + Phosphoenolpyruvate + Erythrose 4-phosphate ⇌ Orthophosphate + 3-Deoxy-D-arabino-heptulosonate-7-phosphate  (chloroplast)
   Genes: HHK36_009516 or HHK36_028614 or lcl_JABCRI010000006.1_prot_KAF8404628.1_625

3. 2-Dehydro-3-deoxy-D-arabino-heptonate 7-phosphate phosphate-lyase (cyclyzing) (R03083), EC 4.2.3.4
   3-Deoxy-D-arabino-heptulosonate-7-phosphate → Orthophosphate + 3-Dehydroquinate  (chloroplast)
   Genes: HHK36_002945 or lcl_JABCRI010000002.1_prot_KAF8410416.1_587

4. 3-dehydroquinate hydro-lyase (R03084), EC 4.2.1.10
   3-Dehydroquinate ⇌ H2O, water + 3-Dehydroshikimate  (chloroplast)

5. shikimate:NADP+ 3-oxidoreductase (R02413), EC 1.1.1.25, 1.1.1.282
   Nicotinamide adenine dinucleotide phosphate - reduced + H+, proton + 3-Dehydroshikimate → Nicotinamide adenine dinucleotide phosphate + Shikimate  (chloroplast)

6. SA kinase (SAK_h), EC 2.7.1.71
   Adenosine 5-triphosphate + Shikimate → Adenosine 5-diphosphate + H+, proton + Shikimate 3-phosphate  (chloroplast)

7. phosphoenolpyruvate:3-phosphoshikimate 5-O-(1-carboxyvinyl)-transferase (R03460), EC 2.5.1.19
   Phosphoenolpyruvate + Shikimate 3-phosphate ⇌ Orthophosphate + 5-Enolpyruvyl-shikimate-3-phosphate  (chloroplast)
   Genes: lcl_JABCRI010000022.1_prot_KAF8379297.1_370